Lactobacillus plantarum WCFS1 (Tjmoutinho/Lactobacillus): Cysteine and methionine metabolism
Organism: Lactiplantibacillus plantarum WCFS1
18 reactions and 18 genes.
The model file names no subsystems; reactions are grouped by the subsystem or pathway that their identifiers have in BiGG, VMH, KEGG or MetaCyc, so a group may be only a fragment of its pathway.

1. acetyl-CoA:L-serine O-acetyltransferase, EC 2.3.1.30
   Acetyl-CoA + L-Serine -> CoA + O-Acetyl-L-serine  (cytosol)
   Genes: 220668_._9_._peg_._210

2. Methylthioadenosine methylthioribohydrolase, EC 3.2.2.16, 3.2.2.9
   H2O + 5-Methylthioadenosine <-> Adenine + 5-Methylthio-D-ribose  (cytosol)
   Genes: 220668_._9_._peg_._1844 and 220668_._9_._peg_._1844

3. S-Adenosyl-L-homocysteine homocysteinylribohydrolase, EC 3.2.2.9
   H2O + S-Adenosyl-homocysteine <-> Adenine + S-Ribosylhomocysteine  (cytosol)
   Genes: 220668_._9_._peg_._1844 and 220668_._9_._peg_._1844

4. L-Cysteine hydrogen-sulfide-lyase (deaminating; pyruvate-forming), EC 4.1.99.1, 4.4.1.1, 4.4.1.28
   H2O + L-Cysteine -> NH3 + Pyruvate + H+ + H2S  (cytosol)
   Genes: 220668_._9_._peg_._211

5. O4-succinyl-L-homoserine:hydrogen sulfide S-(3-amino-3-carboxypropyl)transferase, EC 2.5.1.-, 2.5.1.48
   H2S + O-Succinyl-L-homoserine -> Succinate + Homocysteine  (cytosol)
   Genes: 220668_._9_._peg_._2133

6. S-Adenosyl-L-methionine:L-homocysteine S-methyltransferase, EC 2.1.1.10
   S-Adenosyl-L-methionine + Homocysteine -> S-Adenosyl-homocysteine + L-Methionine + H+  (cytosol)
   Genes: 220668_._9_._peg_._1098

7. S-Adenosyl-L-homocysteine hydrolase, EC 3.3.1.1
   H2O + S-Adenosyl-homocysteine <-> Homocysteine + Adenosine  (cytosol)
   Genes: 220668_._9_._peg_._1400

8. 5-Methyltetrahydropteroyltri-L-glutamate:L-homocysteine S-methyltransferase, EC 2.1.1.14
   Homocysteine + 5-Methyltetrahydropteroyltri-L-glutamate <-> L-Methionine + Tetrahydropteroyltri-L-glutamate  (cytosol)
   Genes: 220668_._9_._peg_._1155 or 220668_._9_._peg_._1563

9. ATP:L-methionine S-adenosyltransferase, EC 2.5.1.6
   H2O + ATP + L-Methionine -> Phosphate + PPi + S-Adenosyl-L-methionine + H+  (cytosol)
   Genes: 220668_._9_._peg_._1101

10. 2-keto-4-methylthiobutyrate transamination, EC 2.6.1.5, 2.6.1.57
   L-Glutamate + 4-methylthio 2-oxobutyrate <-> 2-Oxoglutarate + L-Methionine  (cytosol)
   Genes: 220668_._9_._peg_._289

11. 5-Methyltetrahydrofolate:L-homocysteine S-methyltransferase, EC 2.1.1.13
   Homocysteine + 5-Methyltetrahydrofolate -> L-Methionine + Tetrahydrofolate  (cytosol)

12. O-acetyl-L-homoserine:hydrogen sulfide S-(3-amino-3-carboxypropyl)transferase, EC 2.5.1.49, 4.2.99.10
   H2S + O-Acetyl-L-homoserine -> Acetate + Homocysteine  (cytosol)
   Genes: 220668_._9_._peg_._2133

13. O-Acetyl-L-homoserine succinate-lyase (adding cysteine), EC 2.5.1.48
   L-Cysteine + O-Acetyl-L-homoserine <-> Acetate + H+ + Cystathionine  (cytosol)
   Genes: 220668_._9_._peg_._2209

14. Acetyl-CoA:L-homoserine O-acetyltransferase, EC 2.3.1.31
   Acetyl-CoA + L-Homoserine -> CoA + O-Acetyl-L-homoserine  (cytosol)
   Genes: 220668_._9_._peg_._437

15. O-acetyl-L-homoserine acetate-lyase (L-homocysteine forming)
   H2S2O3 + O-Acetyl-L-homoserine + trdrd -> Acetate + H+ + Sulfite + Homocysteine + trdox  (cytosol)
   Genes: 220668_._9_._peg_._2133

16. 3-Mercaptolactate:NAD+ oxidoreductase, EC 1.1.1.27
   NAD + 3-Mercaptolactate <-> NADH + H+ + Mercaptopyruvate  (cytosol)
   Genes: 220668_._9_._peg_._1057 or 220668_._9_._peg_._1985 or 220668_._9_._peg_._297 or 220668_._9_._peg_._444 or 220668_._9_._peg_._931

17. Succinyl-CoA:L-homoserine O-succinyltransferase, EC 2.3.1.46
   Succinyl-CoA + L-Homoserine -> CoA + O-Succinyl-L-homoserine  (cytosol)
   Genes: 220668_._9_._peg_._2134

18. O-Succinyl-L-homoserine succinate-lyase (deaminating; 2-oxobutanoate-forming), EC 2.5.1.48, 4.3.1.-
   H2O + O-Succinyl-L-homoserine -> NH3 + Succinate + H+ + 2-Oxobutyrate  (cytosol)
   Genes: 220668_._9_._peg_._2209

Genes: 220668_._9_._peg_._210, 220668_._9_._peg_._1844, 220668_._9_._peg_._1098, 220668_._9_._peg_._2133, 220668_._9_._peg_._1155, 220668_._9_._peg_._1563, 220668_._9_._peg_._211, 220668_._9_._peg_._1101, 220668_._9_._peg_._2209, 220668_._9_._peg_._437, 220668_._9_._peg_._1057, 220668_._9_._peg_._1985, 220668_._9_._peg_._297, 220668_._9_._peg_._444, 220668_._9_._peg_._931, 220668_._9_._peg_._289, 220668_._9_._peg_._1400, 220668_._9_._peg_._2134